De Novo Triacylglycerol Biosynthesis TG(10:0/i-15:0/i-19:0) (SMP0101569, PW102609)

Organism: Mus musculus
Category: Metabolic

Description:
A triglyceride (TG, triacylglycerol, TAG, or triacylglyceride) is an ester derived from glycerol and three fatty acids. Triglycerides are the main constituents of body fat in humans and other animals, as well as vegetable fat. They are also present in the blood to enable the bidirectional transference of adipose fat and blood glucose from the liver, and are a major component of human skin oils (Wikipedia). De novo biosynthesis of triglycerides is also known as the phosphatidic acid pathway, and it is mainly associated with the liver and adipose tissue. All membrane-localized enzymes are coloured dark green in the image. First, dihydroxyacetone phosphate (or glycerone phosphate) from glycolysis is used by the cytosolic enzyme glycerol-3-phosphate dehydrogenase [NAD(+)] to synthesize sn-glycerol 3-phosphate. Second, the mitochondrial outer membrane enzyme glycerol-3-phosphate acyltransferase esterifies an acyl-group to the sn-1 position of sn-glycerol 3-phosphate to form 1-acyl-sn-glycerol 3-phosphate (lysophosphatidic acid or LPA). The next three steps are localized to the endoplasmic reticulum membrane. The enzyme 1-acyl-sn-glycerol-3-phosphate acyltransferase converts LPA into phosphatidic acid (1,2-diacyl-sn-glycerol 3-phosphate) by esterifying an acyl-group to the sn-2 position of the glycerol backbone. Next, magnesium-dependent phosphatidate phosphatase catalyzes the conversion of phosphatidic acid into diacylglycerol. Last, the enzyme diacylglycerol O-acyltransferase synthesizes triacylglycerol from diacylglycerol and a fatty acyl-CoA.

Reactions:
1. NADH + Dihydroxyacetone phosphate + Hydrogen Ion => NAD + Glycerol 3-phosphate; catalyst: Glycerol-3-phosphate dehydrogenase [NAD(+)], cytoplasmic (Gpd1)
2. Decanoyl-CoA + Glycerol 3-phosphate => Coenzyme A + LPA(10:0/0:0); catalyst: Glycerol-3-phosphate acyltransferase 1, mitochondrial (Gpam)
3. Transport: LPA(10:0/0:0) [Mitochondrial Outer Membrane] => LPA(10:0/0:0) [Endoplasmic Reticulum Membrane]
4. Isopentadecanoyl-CoA + LPA(10:0/0:0) => Coenzyme A + PA(10:0/i-15:0); catalyst: 1-acyl-sn-glycerol-3-phosphate acyltransferase beta (Agpat2)
5. Water + PA(10:0/i-15:0) => DG(10:0/i-15:0/0:0) + Phosphate; catalyst: Phosphatidate phosphatase LPIN1 (Lpin1)
6. DG(10:0/i-15:0/0:0) + Isononadecanoyl-CoA => Coenzyme A + TG(10:0/i-15:0/i-19:0); catalyst: Diacylglycerol O-acyltransferase 1 (Dgat1)

Linked pathways:
Glycolysis via Dihydroxyacetone phosphate

Proteins:
Diacylglycerol O-acyltransferase 1 (Dgat1, Q9Z2A7); Glycerol-3-phosphate acyltransferase 1, mitochondrial (Gpam, Q61586); Phosphatidate phosphatase LPIN1 (Lpin1, Q91ZP3); 1-acyl-sn-glycerol-3-phosphate acyltransferase beta (Agpat2, Q8K3K7); Glycerol-3-phosphate dehydrogenase [NAD(+)], cytoplasmic (Gpd1, P13707)

Metabolites:
Coenzyme A; DG(10:0/i-15:0/0:0); Decanoyl-CoA; Dihydroxyacetone phosphate; Glycerol 3-phosphate; Hydrogen Ion; Isononadecanoyl-CoA; Isopentadecanoyl-CoA; LPA(10:0/0:0); NAD; NADH; PA(10:0/i-15:0); Phosphate; TG(10:0/i-15:0/i-19:0); Water